Path2Models BMID000000141918: D-Glutamine and D-glutamate metabolism
Organism: Corynebacterium jeikeium (strain K411)
6 reactions and 18 genes.
The model assigns no subsystems; reactions are grouped by the KEGG pathway of their KEGG reaction, so a group may be only a fragment of its pathway. Arrows are two-way because the pipeline did not curate directions.

1. UDP-N-acetylmuramoyl-L-alanine:D-glutamate ligase(ADP-forming), EC 6.3.2.9
   H(+) + ADP + phosphate + UDP-N-acetylmuramoyl-L-alanyl-D-glutamate(4-) ⇌ UDP-N-acetylmuramoyl-L-alaninate(3-) + ATP + D-glutamate  (intracellular)
   Genes: jk0748 or MetaCyc_GJ8V_777_MONOMER

2. glutamate racemase, EC 5.1.1.3
   L-glutamate ⇌ D-glutamate  (intracellular)
   Genes: jk0496 or MetaCyc_GJ8V_515_MONOMER

3. UDP-N-acetylmuramate:L-alanine ligase (ADP-forming), EC 6.3.2.8
   H(+) + UDP-N-acetylmuramoyl-L-alaninate(3-) + ADP + phosphate ⇌ ATP + L-alanine zwitterion + UDP-N-acetyl-alpha-D-muramate  (intracellular)
   Genes: jk0751 or MetaCyc_GJ8V_780_MONOMER

4. L-Glutamine amidohydrolase, EC 1.4.1.13, 1.4.7.1, 3.5.1.2, 3.5.1.38, 4.3.3.6, 6.3.5.4, 6.3.5.5
   H2O + L-glutamine zwitterion ⇌ NH4(+) + L-glutamate  (intracellular)
   Genes: jk0675 or jk0702 or MetaCyc_GJ8V_1095_MONOMER or MetaCyc_GJ8V_79_MONOMER or MetaCyc_GJ8V_80_MONOMER or MetaCyc_GJ8V_743_MONOMER or MetaCyc_GJ8V_1057_MONOMER or MetaCyc_GJ8V_1058_MONOMER

5. L-Glutamate:NADP+ oxidoreductase (deaminating), EC 1.4.1.13, 1.4.1.2, 1.4.1.3, 1.4.1.4
   H2O + NADP(+) + L-glutamate ⇌ H(+) + NH4(+) + 2-oxoglutarate + NADPH  (intracellular)
   Genes: jk1192 or jk0076 or jk0077 or MetaCyc_GJ8V_79_MONOMER or MetaCyc_GJ8V_80_MONOMER or MetaCyc_GJ8V_1234_MONOMER

6. L-glutamate:NAD+ oxidoreductase (deaminating), EC 1.4.1.2, 1.4.1.3, 1.4.1.4
   H2O + NAD(+) + L-glutamate ⇌ H(+) + NADH(2-) + NH4(+) + 2-oxoglutarate  (intracellular)
   Genes: jk1192 or jk0076 or jk0077